Aminobenzoate degradation in Bifidobacterium longum (metagenomic species pangenome msp_0166)
Subsystem of Gut microbiome atlas model msp_0166, a genome-scale metabolic model of Bifidobacterium longum (metagenomic species pangenome msp_0166). It holds 8 reactions.
The model file names no subsystems; reactions are grouped by the subsystem or pathway that their identifiers have in BiGG, VMH, KEGG or MetaCyc, so a group may be only a fragment of its pathway.

reaction | equation | compartment | EC | gene rule | PMID
4-Hydroxybenzoate carboxy-lyase | H+ + 4-Hydroxybenzoate → CO2 + Phenol | cytosol | 4.1.1.61 | - | -
Benzoyl phosphate phosphohydrolase | H2O + Benzoyl phosphate → Phosphate + 2 H+ + Benzoate | cytosol | 3.6.1.7 | - | -
Nitrile aminohydrolase | 2 H2O + Cyanobenzene ⇌ NH3 + Benzoate | cytosol | 3.5.5.1 | - | -
4-Nitrophenyl phosphate phosphohydrolase | H2O + 4-Nitrophenyl phosphate → Phosphate + H+ + PNP | cytosol | 3.1.3.1, 3.1.3.2, 3.1.3.41 | - | -
anthranilyl-CoA,NADH:oxygen oxidoreductase (de-aromatizing) | 2 NADH + O2 + 2 H+ + Anthranilyl-CoA → H2O + 2 NAD + 2-Amino-5-oxo-cyclohex-1-enecarboxy-CoA | cytosol | 1.14.13.40 | - | -
anthranilyl-CoA,NADH:oxygen oxidoreductase (de-aromatizing) | 2 NADPH + O2 + 2 H+ + Anthranilyl-CoA → H2O + 2 NADP + 2-Amino-5-oxo-cyclohex-1-enecarboxy-CoA | cytosol | 1.14.13.40 | - | -
NADPH:p-benzoquinone oxidoreductase | NADPH + H+ + Chinone → NADP + Quinol | cytosol | 1.6.5.6, 1.6.5.2 | - | -
Acylamide aminohydrolase | H2O + Benzamide → NH3 + Benzoate | cytosol | 3.5.1.4 | - | -